Transport of unknown mechanism in an organism or community that the file does not name
Subsystem of 100_or_mb1_mdr_rdr_dp_mb2_lib_bz_fix (JorgeAEP/JorgeEspejel_MasterThesis), a genome-scale metabolic model of an organism or community that the file does not name. It holds 3 reactions.
The model file names no subsystems; reactions are grouped by the subsystem or pathway that their identifiers have in BiGG, VMH, KEGG or MetaCyc, so a group may be only a fragment of its pathway.

reaction | equation | compartment | EC | gene rule | PMID
Acetamide transport, extracellular | Acetamide [extracellular space] → Acetamide [cytosol] | several | - | - | -
Release of biotin across the basolatral membrane | Biotin [cytosol] ⇌ Biotin [extracellular space] | several | - | - | -
DH23t | 2,3-Dihydroxybenzoate [cytosol] + H+ [cytosol] → 2,3-dihydroxybenzoate [extracellular space] | several | - | - | -